Pathway: Biosynthesis of secondary metabolites - Kyrpidia tusciae (part 2 of 2)
KEGG pathway bts01110
Organism: Kyrpidia tusciae (Prokaryotes > Bacteria > Bacilli > Kyrpidia)
Derived from the reference map by orthology, which does not show that the pathway is active here.

[Further reactions]
* Acyl-carrier protein + Malonyl-CoA <=> Malonyl-[acyl-carrier protein]. Malonyl-CoA + Acyl-carrier protein <=> CoA + Malonyl-[acyl-carrier protein] (R01626, EC 2.3.1.39). Catalysed by [acyl-carrier-protein] S-malonyltransferase: Btus_1442.
* Acetyl-CoA <=> Malonyl-CoA. ATP + Acetyl-CoA + HCO3- <=> ADP + Orthophosphate + Malonyl-CoA (R00742, EC 6.4.1.2). Catalysed by acetyl-CoA carboxylase, biotin carboxylase subunit: Btus_0297, Btus_0729; acetyl-CoA carboxylase carboxyl transferase subunit alpha: Btus_2432; acetyl-CoA carboxylase carboxyl transferase subunit beta: Btus_2433; acetyl-CoA carboxylase biotin carboxyl carrier protein: Btus_0298, Btus_0364, Btus_0728.
* Acetaldehyde <=> Acetate. Acetaldehyde + NAD+ + H2O <=> Acetate + NADH + H+ (R00710, EC 1.2.1.3). Catalysed by aldehyde dehydrogenase (NAD+): Btus_1063, Btus_1241, Btus_1290, Btus_2341.
* Acetate <=> Acetyl-CoA. ATP + Acetate + CoA <=> AMP + Diphosphate + Acetyl-CoA (R00235, EC 6.2.1.1). Catalysed by acetyl-CoA synthetase: Btus_0598, Btus_0631, Btus_0786, Btus_1763, Btus_2082.
* Propanoyl-CoA + Acetyl-CoA <=> 2-Methylacetoacetyl-CoA. Propanoyl-CoA + Acetyl-CoA <=> CoA + 2-Methylacetoacetyl-CoA (R00927, EC 2.3.1.16). Catalysed by acetyl-CoA acyltransferase: Btus_0525, Btus_1057.
* Acetaldehyde <=> Acetate. Acetaldehyde + NADP+ + H2O <=> Acetate + NADPH + H+ (R00711, EC 1.2.1.-). Catalysed by aldehyde dehydrogenase: Btus_0847, Btus_1556.
* Malonyl-CoA <=> Dodecanoyl-[acyl-carrier protein]. Malonyl-CoA + Acetyl-CoA <=> Dodecanoyl-[acyl-carrier protein] (R11671). Catalysed by 3-oxoacyl-[acyl-carrier protein] reductase: Btus_0471, Btus_0756, Btus_1260, Btus_1443, Btus_1586, Btus_1870, Btus_1974, Btus_2337, Btus_3057; enoyl-[acyl-carrier protein] reductase I: Btus_1047; [acyl-carrier-protein] S-malonyltransferase: Btus_1442.
* L-Aspartate <=> Oxaloacetate. L-Aspartate + 2-Oxoglutarate <=> Oxaloacetate + L-Glutamate (R00355, EC 2.6.1.1). Catalysed by aspartate aminotransferase: Btus_3284.
* Oxaloacetate <=> Phosphoenolpyruvate. ATP + Oxaloacetate <=> ADP + Phosphoenolpyruvate + CO2 (R00341, EC 4.1.1.49). Catalysed by phosphoenolpyruvate carboxykinase (ATP): Btus_2447.
* Pyruvate <=> Phosphoenolpyruvate. ATP + Pyruvate <=> ADP + Phosphoenolpyruvate (R00200, EC 2.7.1.40). Catalysed by pyruvate kinase: Btus_2430.
* Pyruvate <=> Acetyl-CoA. Pyruvate + CoA + NAD+ <=> Acetyl-CoA + CO2 + NADH + H+ (R00209, EC 1.2.1.104). Catalysed by pyruvate dehydrogenase E1 component subunit alpha: Btus_0310, Btus_0615, Btus_1583; pyruvate dehydrogenase E1 component subunit beta: Btus_0311, Btus_0616, Btus_1584; dihydrolipoyl dehydrogenase: Btus_0313; pyruvate dehydrogenase E2 component (dihydrolipoyllysine-residue acetyltransferase): Btus_0312, Btus_0617, Btus_2387.
* Pyruvate <=> Acetyl-CoA. 2 Reduced ferredoxin + Acetyl-CoA + CO2 + 2 H+ <=> 2 Oxidized ferredoxin + Pyruvate + CoA (R01196, EC 1.2.7.11). Catalysed by 2-oxoglutarate/2-oxoacid ferredoxin oxidoreductase subunit alpha: Btus_0492; 2-oxoglutarate/2-oxoacid ferredoxin oxidoreductase subunit beta: Btus_0491.
* 4-Coumarate <=> 4-Hydroxystyrene. 4-Coumarate <=> 4-Hydroxystyrene + CO2 (R02952, EC 4.1.1.102). Catalysed by flavin prenyltransferase: Btus_1758.
* L-Tyrosine <=> 3-(4-Hydroxyphenyl)pyruvate. L-Tyrosine + 2-Oxoglutarate <=> 3-(4-Hydroxyphenyl)pyruvate + L-Glutamate (R00734, EC 2.6.1.1, 2.6.1.9). Catalysed by aspartate aminotransferase: Btus_3284; histidinol-phosphate aminotransferase: Btus_0593.
* Dimethylallyl diphosphate <=> tRNA containing 6-isopentenyladenosine. Dimethylallyl diphosphate + tRNA adenine <=> Diphosphate + tRNA containing 6-isopentenyladenosine (R01122, EC 2.5.1.75). Catalysed by tRNA dimethylallyltransferase: Btus_1625.
* Dimethylallyl diphosphate <=> 1-Hydroxy-2-methyl-2-butenyl 4-diphosphate. Dimethylallyl diphosphate + 2 Oxidized ferredoxin + H2O <=> 1-Hydroxy-2-methyl-2-butenyl 4-diphosphate + 2 Reduced ferredoxin + 2 H+ (R08210, EC 1.17.7.4). Catalysed by 4-hydroxy-3-methylbut-2-en-1-yl diphosphate reductase: Btus_0455.
* Chorismate <=> 3-[(1-Carboxyvinyl)oxy]benzoate. Chorismate <=> 3-[(1-Carboxyvinyl)oxy]benzoate + H2O (R10666, EC 4.2.1.151). Catalysed by chorismate dehydratase: Btus_1756.
* 3-[(1-Carboxyvinyl)oxy]benzoate <=> 6-Amino-6-deoxyfutalosine. S-Adenosyl-L-methionine + 3-[(1-Carboxyvinyl)oxy]benzoate + H2O <=> 6-Amino-6-deoxyfutalosine + L-Methionine + HCO3- (R10667, EC 2.5.1.120). Catalysed by aminodeoxyfutalosine synthase: Btus_0514, Btus_1478.
* Dehypoxanthine futalosine <=> Cyclic dehypoxanthine futalosine. Dehypoxanthine futalosine + S-Adenosyl-L-methionine <=> Cyclic dehypoxanthine futalosine + 5'-Deoxyadenosine + L-Methionine (R08588, EC 1.21.98.1). Catalysed by cyclic dehypoxanthinyl futalosine synthase: Btus_1755.
* Menaquinone <=> Menaquinol. Menaquinone + H+ + NADH <=> Menaquinol + NAD+ (R02964, EC 1.6.5.2). Catalysed by NAD(P)H dehydrogenase (quinone): Btus_0853.
* Phylloquinol <=> Phylloquinone. Phylloquinone + NADH + H+ <=> Phylloquinol + NAD+ (R03816, EC 1.6.5.2). Catalysed by NAD(P)H dehydrogenase (quinone): Btus_0853.
* L-Valine <=> 3-Methyl-2-oxobutanoic acid. L-Valine + H2O + NAD+ <=> 3-Methyl-2-oxobutanoic acid + Ammonia + NADH + H+ (R01434, EC 1.4.1.9). Catalysed by leucine dehydrogenase: Btus_1308.
* L-Isoleucine <=> (S)-3-Methyl-2-oxopentanoic acid. L-Isoleucine + NAD+ + H2O <=> (S)-3-Methyl-2-oxopentanoic acid + Ammonia + NADH + H+ (R02196, EC 1.4.1.9). Catalysed by leucine dehydrogenase: Btus_1308.
* 2-Oxoglutarate <=> Succinyl-CoA. 2 Reduced ferredoxin + Succinyl-CoA + CO2 + 2 H+ <=> 2 Oxidized ferredoxin + 2-Oxoglutarate + CoA (R01197, EC 1.2.7.11, 1.2.7.3). Catalysed by 2-oxoglutarate/2-oxoacid ferredoxin oxidoreductase subunit alpha: Btus_0492; 2-oxoglutarate/2-oxoacid ferredoxin oxidoreductase subunit beta: Btus_0491.
* 2-Oxoglutarate <=> Succinyl-CoA. 2-Oxoglutarate + CoA + NAD+ <=> Succinyl-CoA + CO2 + NADH + H+ (R08549, EC 1.2.1.105). Catalysed by 2-oxoglutarate dehydrogenase E1 component: Btus_1382; dihydrolipoyl dehydrogenase: Btus_0313; 2-oxoglutarate dehydrogenase E2 component (dihydrolipoamide succinyltransferase): Btus_1381.
* L-Glutamate <=> 2-Oxoglutarate. 2 L-Glutamate + NADP+ <=> L-Glutamine + 2-Oxoglutarate + NADPH + H+ (R00114, EC 1.4.1.13). Catalysed by glutamate synthase (NADPH) large chain: Btus_1793.
* L-Glutamate <=> L-Glutamyl 5-phosphate. ATP + L-Glutamate <=> ADP + L-Glutamyl 5-phosphate (R00239, EC 2.7.2.11). Catalysed by glutamate 5-kinase: Btus_0941.
* L-Glutamate <=> N-Acetyl-L-glutamate. Acetyl-CoA + L-Glutamate <=> CoA + N-Acetyl-L-glutamate (R00259, EC 2.3.1.1). Catalysed by amino-acid N-acetyltransferase: Btus_1072; glutamate N-acetyltransferase / amino-acid N-acetyltransferase: Btus_2271.
* N-Acetyl-L-glutamate <=> N-Acetyl-L-glutamate 5-phosphate. ATP + N-Acetyl-L-glutamate <=> ADP + N-Acetyl-L-glutamate 5-phosphate (R02649, EC 2.7.2.8). Catalysed by acetylglutamate kinase: Btus_2270.
* Heme <=> Heme O. Heme + H2O + trans,trans-Farnesyl diphosphate <=> Heme O + Diphosphate (R07411, EC 2.5.1.141). Catalysed by heme o synthase: Btus_0331.
* Heme O <=> Heme A. Heme O + H2O + 2 Acceptor <=> Heme A + 2 Reduced acceptor (R07412, EC 1.17.99.9). Catalysed by heme a synthase: Btus_0330.
* 3-Phospho-D-glycerate <=> 3-Phospho-D-glyceroyl phosphate. ATP + 3-Phospho-D-glycerate <=> ADP + 3-Phospho-D-glyceroyl phosphate (R01512, EC 2.7.2.3). Catalysed by phosphoglycerate kinase: Btus_2865.
* 3-Phospho-D-glycerate <=> 3-Phosphonooxypyruvate. 3-Phospho-D-glycerate + NAD+ <=> 3-Phosphonooxypyruvate + NADH + H+ (R01513, EC 1.1.1.95). Catalysed by D-3-phosphoglycerate dehydrogenase / 2-oxoglutarate reductase: Btus_0927, Btus_1805.
* L-Serine <=> Pyruvate. L-Serine <=> Pyruvate + Ammonia (R00220, EC 4.3.1.17, 4.3.1.19). Catalysed by L-serine dehydratase: Btus_3075, Btus_3076; threonine dehydratase: Btus_0591, Btus_1480.
* O-Phospho-L-serine <=> 3-Phosphonooxypyruvate. O-Phospho-L-serine + 2-Oxoglutarate <=> 3-Phosphonooxypyruvate + L-Glutamate (R04173, EC 2.6.1.52). Catalysed by phosphoserine aminotransferase: Btus_1006.
* L-Homocysteine <=> L-Methionine. 5-Methyltetrahydrofolate + L-Homocysteine <=> Tetrahydrofolate + L-Methionine (R00946, EC 2.1.1.13). Catalysed by 5-methyltetrahydrofolate--homocysteine methyltransferase: Btus_0327.
* 2-(2'-Methylthio)ethylmalic acid <=> 3-(2'-Methylthio)ethylmalic acid (R08620, EC 4.2.1.170). Catalysed by 3-isopropylmalate/(R)-2-methylmalate dehydratase large subunit: Btus_2379.
* 2-Oxo-5-methylthiopentanoic acid <=> Homomethionine. 2-Oxo-5-methylthiopentanoic acid + L-Amino acid <=> Homomethionine + 2-Oxo acid (R08622, EC 2.6.1.-). Catalysed by branched-chain amino acid aminotransferase: Btus_0253, Btus_0944.
* L-Homocysteine <=> L-Methionine. 5-Methyltetrahydropteroyltri-L-glutamate + L-Homocysteine <=> Tetrahydropteroyltri-L-glutamate + L-Methionine (R04405, EC 2.1.1.14). Catalysed by 5-methyltetrahydropteroyltriglutamate--homocysteine methyltransferase: Btus_2709.
* D-Glycerate <=> 2-Phospho-D-glycerate. D-Glycerate + ATP <=> 2-Phospho-D-glycerate + ADP (R08572, EC 2.7.1.165). Catalysed by glycerate 2-kinase: Btus_3261.
* 2-Phospho-D-glycerate <=> Phosphoenolpyruvate. 2-Phospho-D-glycerate <=> Phosphoenolpyruvate + H2O (R00658, EC 4.2.1.11). Catalysed by enolase 1/2/3: Btus_2139.
* 2-Phospho-D-glycerate <=> 3-Phospho-D-glycerate (R01518, EC 5.4.2.11, 5.4.2.12). Catalysed by 2,3-bisphosphoglycerate-independent phosphoglycerate mutase: Btus_2140; 2,3-bisphosphoglycerate-dependent phosphoglycerate mutase: Btus_0713.
* Ammonia <=> L-Glutamine. L-Glutamine + H2O <=> L-Glutamate + Ammonia (R00256, EC 3.5.1.2, 6.3.5.5). Catalysed by carbamoyl-phosphate synthase large subunit: Btus_1338, Btus_2201; carbamoyl-phosphate synthase small subunit: Btus_1337, Btus_2202; phosphoribosylformylglycinamidine synthase subunit PurQ / glutaminase: Btus_0817.
* L-Proline <=> (S)-1-Pyrroline-5-carboxylate. L-Proline + NAD+ <=> (S)-1-Pyrroline-5-carboxylate + NADH + H+ (R01248, EC 1.5.1.2). Catalysed by pyrroline-5-carboxylate reductase: Btus_0619.
* L-Proline <=> (S)-1-Pyrroline-5-carboxylate. L-Proline + NADP+ <=> (S)-1-Pyrroline-5-carboxylate + NADPH + H+ (R01251, EC 1.5.1.2). Catalysed by pyrroline-5-carboxylate reductase: Btus_0619.
* L-Proline <=> (S)-1-Pyrroline-5-carboxylate. L-Proline + Quinone <=> (S)-1-Pyrroline-5-carboxylate + Hydroquinone (R01253, EC 1.5.5.2). Catalysed by proline dehydrogenase: Btus_0836.
* Links D-Glyceraldehyde and D-Glycerate. D-Glyceraldehyde + NAD+ + H2O <=> D-Glycerate + NADH + H+ (R01752, EC 1.2.1.3). Catalysed by aldehyde dehydrogenase (NAD+): Btus_1063, Btus_1241, Btus_1290, Btus_2341.
* CDP-diacylglycerol <=> Phosphatidylserine. CDP-diacylglycerol + L-Serine <=> CMP + Phosphatidylserine (R01800, EC 2.7.8.8). Catalysed by CDP-diacylglycerol---serine O-phosphatidyltransferase: Btus_1975.
* Phosphatidylserine <=> Phosphatidylethanolamine. Phosphatidylserine <=> Phosphatidylethanolamine + CO2 (R02055, EC 4.1.1.65). Catalysed by phosphatidylserine decarboxylase: Btus_1031.
* Phosphatidate <=> CDP-diacylglycerol. CTP + Phosphatidate <=> Diphosphate + CDP-diacylglycerol (R01799, EC 2.7.7.41). Catalysed by phosphatidate cytidylyltransferase: Btus_1530.
* Phosphatidate <=> 1-Acyl-sn-glycerol 3-phosphate. Phosphatidate + CoA <=> 1-Acyl-sn-glycerol 3-phosphate + Acyl-CoA (R02241, EC 2.3.1.51). Catalysed by 1-acyl-sn-glycerol-3-phosphate acyltransferase: Btus_1302, Btus_1774.
* Phosphatidylcholine <=> 1,2-Diacyl-sn-glycerol. Phosphatidylcholine + H2O <=> 1,2-Diacyl-sn-glycerol + Choline phosphate (R01312, EC 3.1.4.3). Catalysed by phospholipase C: Btus_0254.
* 1,2-Diacyl-sn-glycerol <=> Phosphatidate. ATP + 1,2-Diacyl-sn-glycerol <=> ADP + Phosphatidate (R02240, EC 2.7.1.107). Catalysed by diacylglycerol kinase (ATP): Btus_0774.
* Phosphatidylethanolamine <=> 1,2-Diacyl-sn-glycerol. Phosphatidylethanolamine + H2O <=> 1,2-Diacyl-sn-glycerol + Ethanolamine phosphate (R02052, EC 3.1.4.3). Catalysed by phospholipase C: Btus_0254.
* ADP <=> ATP. ATP + NDP <=> ADP + Nucleoside triphosphate (R00331, EC 2.7.4.6). Catalysed by nucleoside-diphosphate kinase: Btus_1753.
* L-Ornithine <=> L-Glutamate 5-semialdehyde. L-Ornithine + 2-Oxoglutarate <=> L-Glutamate 5-semialdehyde + L-Glutamate (R00667, EC 2.6.1.13). Catalysed by ornithine--oxo-acid transaminase: Btus_1936.
* L-Glutamate 5-semialdehyde <=> L-Glutamyl 5-phosphate. L-Glutamate 5-semialdehyde + Orthophosphate + NADP+ <=> L-Glutamyl 5-phosphate + NADPH + H+ (R03313, EC 1.2.1.41). Catalysed by glutamate-5-semialdehyde dehydrogenase: Btus_0942.
* N-Acetyl-L-glutamate 5-semialdehyde <=> N-Acetyl-L-glutamate 5-phosphate. N-Acetyl-L-glutamate 5-semialdehyde + Orthophosphate + NADP+ <=> N-Acetyl-L-glutamate 5-phosphate + NADPH + H+ (R03443, EC 1.2.1.38). Catalysed by N-acetyl-gamma-glutamyl-phosphate reductase: Btus_2272.
* S-Adenosylmethioninamine + Putrescine <=> Spermidine. S-Adenosylmethioninamine + Putrescine <=> 5'-Methylthioadenosine + Spermidine (R01920, EC 2.5.1.16). Catalysed by spermidine synthase: Btus_0430, Btus_3282.
* sn-Glycerol 3-phosphate <=> Glycerone phosphate. sn-Glycerol 3-phosphate + NAD+ <=> Glycerone phosphate + NADH + H+ (R00842, EC 1.1.1.94). Catalysed by glycerol-3-phosphate dehydrogenase (NAD(P)+): Btus_1767.
* sn-Glycerol 3-phosphate <=> Glycerone phosphate. sn-Glycerol 3-phosphate + NADP+ <=> Glycerone phosphate + NADPH + H+ (R00844, EC 1.1.1.94). Catalysed by glycerol-3-phosphate dehydrogenase (NAD(P)+): Btus_1767.
* sn-Glycerol 3-phosphate <=> 1-Acyl-sn-glycerol 3-phosphate. Acyl phosphate + sn-Glycerol 3-phosphate <=> 1-Acyl-sn-glycerol 3-phosphate + Orthophosphate (R12241, EC 2.3.1.275). Catalysed by acyl phosphate:glycerol-3-phosphate acyltransferase: Btus_1768.
* D-Ribulose 5-phosphate <=> D-Xylulose 5-phosphate (R01529, EC 5.1.3.1). Catalysed by ribulose-phosphate 3-epimerase: Btus_1428.
* 2-Polyprenyl-6-methoxy-1,4-benzoquinone <=> 2-Polyprenyl-3-methyl-6-methoxy-1,4-benzoquinone. 2-Polyprenyl-6-methoxy-1,4-benzoquinone + S-Adenosyl-L-methionine <=> 2-Polyprenyl-3-methyl-6-methoxy-1,4-benzoquinone + S-Adenosyl-L-homocysteine (R08774). Catalysed by demethylmenaquinone methyltransferase / 2-methoxy-6-polyprenyl-1,4-benzoquinol methylase: Btus_1759.
* D-Fructose 6-phosphate <=> D-Fructose 1,6-bisphosphate. ATP + D-Fructose 6-phosphate <=> ADP + D-Fructose 1,6-bisphosphate (R00756, EC 2.7.1.11). Catalysed by 6-phosphofructokinase 1: Btus_2431.
* D-Fructose 1,6-bisphosphate <=> Glycerone phosphate + D-Glyceraldehyde 3-phosphate (R01068, EC 4.1.2.13). Catalysed by fructose-bisphosphate aldolase, class II: Btus_2867, Btus_3269.
* D-Glyceraldehyde 3-phosphate <=> Glycerone phosphate (R01015, EC 5.3.1.1). Catalysed by triosephosphate isomerase (TIM): Btus_2141.
* D-Glyceraldehyde 3-phosphate <=> 3-Phospho-D-glyceroyl phosphate. D-Glyceraldehyde 3-phosphate + Orthophosphate + NAD+ <=> 3-Phospho-D-glyceroyl phosphate + NADH + H+ (R01061, EC 1.2.1.12, 1.2.1.59). Catalysed by glyceraldehyde 3-phosphate dehydrogenase (phosphorylating): Btus_2143, Btus_2869; glyceraldehyde-3-phosphate dehydrogenase (NAD(P)+) (phosphorylating): Btus_1896.
* D-Glyceraldehyde 3-phosphate <=> 3-Phospho-D-glyceroyl phosphate. D-Glyceraldehyde 3-phosphate + Orthophosphate + NADP+ <=> 3-Phospho-D-glyceroyl phosphate + NADPH + H+ (R01063, EC 1.2.1.59). Catalysed by glyceraldehyde-3-phosphate dehydrogenase (NAD(P)+) (phosphorylating): Btus_1896.
* D-Glyceraldehyde 3-phosphate + D-Fructose 6-phosphate <=> D-Erythrose 4-phosphate + D-Xylulose 5-phosphate. D-Fructose 6-phosphate + D-Glyceraldehyde 3-phosphate <=> D-Erythrose 4-phosphate + D-Xylulose 5-phosphate (R01067, EC 2.2.1.1). Catalysed by transketolase: Btus_2647, Btus_2875.
* D-Glyceraldehyde 3-phosphate + Sedoheptulose 7-phosphate <=> D-Xylulose 5-phosphate + D-Ribose 5-phosphate. Sedoheptulose 7-phosphate + D-Glyceraldehyde 3-phosphate <=> D-Ribose 5-phosphate + D-Xylulose 5-phosphate (R01641, EC 2.2.1.1). Catalysed by transketolase: Btus_2647, Btus_2875.
* D-Ribose 5-phosphate <=> 5-Phospho-alpha-D-ribose 1-diphosphate. ATP + D-Ribose 5-phosphate <=> AMP + 5-Phospho-alpha-D-ribose 1-diphosphate (R01049, EC 2.7.6.1). Catalysed by ribose-phosphate pyrophosphokinase: Btus_0070.
* D-Ribose 5-phosphate <=> D-Ribulose 5-phosphate (R01056, EC 5.3.1.6). Catalysed by ribose 5-phosphate isomerase B: Btus_2877, Btus_3246.
* D-Glyceraldehyde 3-phosphate + Sedoheptulose 7-phosphate <=> D-Erythrose 4-phosphate + D-Fructose 6-phosphate. Sedoheptulose 7-phosphate + D-Glyceraldehyde 3-phosphate <=> D-Erythrose 4-phosphate + D-Fructose 6-phosphate (R08575, EC 2.2.1.2). Catalysed by transaldolase: Btus_3268.
* D-Fructose 6-phosphate <=> D-Fructose 1,6-bisphosphate. D-Fructose 1,6-bisphosphate + H2O <=> D-Fructose 6-phosphate + Orthophosphate (R00762, EC 3.1.3.11). Catalysed by fructose-1,6-bisphosphatase II: Btus_2870, Btus_3263.
* D-Mannose 1-phosphate <=> NDP-D-mannose (R11429). Catalysed by NDP-mannose synthase: Btus_1197.
* 2-Oxoadipate <=> Glutaryl-CoA. 2-Oxoadipate + CoA + NAD+ <=> Glutaryl-CoA + CO2 + NADH + H+ (R01933, EC 1.2.1.-). Catalysed by dihydrolipoyl dehydrogenase: Btus_0313; 2-oxoglutarate dehydrogenase E2 component (dihydrolipoamide succinyltransferase): Btus_1381.
* Indole <=> L-Tryptophan. L-Serine + Indole <=> L-Tryptophan + H2O (R00674, EC 4.2.1.20). Catalysed by tryptophan synthase alpha chain: Btus_1717; tryptophan synthase beta chain: Btus_0292, Btus_1718.
* S-Adenosyl-L-methionine <=> S-Adenosylmethioninamine. S-Adenosyl-L-methionine + H+ <=> S-Adenosylmethioninamine + CO2 (R00178, EC 4.1.1.50). Catalysed by S-adenosylmethionine decarboxylase: Btus_2353.
* 2,3,4,5-Tetrahydrodipicolinate <=> N-Acetyl-L-2-amino-6-oxopimelate. 2,3,4,5-Tetrahydrodipicolinate + Acetyl-CoA + H2O <=> N-Acetyl-L-2-amino-6-oxopimelate + CoA (R04364, EC 2.3.1.89). Catalysed by tetrahydrodipicolinate N-acetyltransferase: Btus_3266.
* L-Arginine <=> Urea + L-Ornithine. L-Arginine + H2O <=> L-Ornithine + Urea (R00551, EC 3.5.3.1). Catalysed by arginase: Btus_0192.
* Urea <=> Urea-1-carboxylate. ATP + Urea + HCO3- <=> ADP + Orthophosphate + Urea-1-carboxylate (R00774, EC 6.3.4.6). Catalysed by urea/guanidine carboxylase: Btus_0367.
* L-Arginine <=> Agmatine. L-Arginine <=> Agmatine + CO2 (R00566, EC 4.1.1.19). Catalysed by arginine decarboxylase: Btus_0479.
* Agmatine <=> Putrescine. Agmatine + H2O <=> Putrescine + Urea (R01157, EC 3.5.3.11). Catalysed by agmatinase: Btus_0267, Btus_2030, Btus_3281.
* Propanoyl-CoA <=> (S)-Methylmalonyl-CoA. ATP + Propanoyl-CoA + HCO3- <=> ADP + Orthophosphate + (S)-Methylmalonyl-CoA (R01859, EC 6.4.1.3). Catalysed by propionyl-CoA carboxylase beta subunit: Btus_1315.
* Prephenate <=> 3-(4-Hydroxyphenyl)pyruvate. Prephenate + NAD+ <=> 3-(4-Hydroxyphenyl)pyruvate + CO2 + NADH + H+ (R01728, EC 1.3.1.12). Catalysed by prephenate dehydrogenase: Btus_1716.
* Isocitrate <=> 2-Oxoglutarate. Isocitrate + NAD+ <=> 2-Oxoglutarate + CO2 + NADH + H+ (R00709, EC 1.1.1.41). Catalysed by isocitrate dehydrogenase (NAD+): Btus_2543.
* Isocitrate <=> Oxalosuccinate. Isocitrate + NADP+ <=> Oxalosuccinate + NADPH + H+ (R01899, EC 1.1.1.42). Catalysed by isocitrate dehydrogenase: Btus_2429.
* Oxalosuccinate <=> 2-Oxoglutarate. Oxalosuccinate <=> 2-Oxoglutarate + CO2 (R00268, EC 1.1.1.42). Catalysed by isocitrate dehydrogenase: Btus_2429.
* (S)-Malate <=> Fumarate. (S)-Malate <=> Fumarate + H2O (R01082, EC 4.2.1.2). Catalysed by fumarate hydratase, class I: Btus_2615; fumarate hydratase, class II: Btus_0510.
* D-Glucose 1-phosphate <=> alpha-D-Glucose 6-phosphate (R00959, EC 5.4.2.2). Catalysed by phosphoglucomutase: Btus_1356.
* alpha-D-Glucose 6-phosphate <=> beta-D-Glucose 6-phosphate (R02739, EC 5.3.1.9). Catalysed by glucose-6-phosphate isomerase: Btus_1909.
* alpha-D-Glucose 6-phosphate <=> beta-D-Fructose 6-phosphate (R02740, EC 5.3.1.9). Catalysed by glucose-6-phosphate isomerase: Btus_1909.
* alpha-D-Glucose 6-phosphate <=> D-Fructose 6-phosphate (R13199, EC 5.3.1.9). Catalysed by glucose-6-phosphate isomerase: Btus_1909.
* D-Glucose 1-phosphate <=> D-Glucose 6-phosphate (R08639, EC 5.4.2.2). Catalysed by phosphoglucomutase: Btus_1356.
* D-Glucose 6-phosphate <=> D-Glucose. ATP + D-Glucose <=> ADP + D-Glucose 6-phosphate (R00299, EC 2.7.1.2). Catalysed by glucokinase: Btus_2420.
* D-Glucose 6-phosphate <=> D-Fructose 6-phosphate (R00771, EC 5.3.1.9). Catalysed by glucose-6-phosphate isomerase: Btus_1909.
* 1D-myo-Inositol 3-phosphate <=> myo-Inositol. 1D-myo-Inositol 3-phosphate + H2O <=> myo-Inositol + Orthophosphate (R01187, EC 3.1.3.25). Catalysed by myo-inositol-1(or 4)-monophosphatase: Btus_1140.
* L-Homoserine <=> O-Succinyl-L-homoserine. Succinyl-CoA + L-Homoserine <=> CoA + O-Succinyl-L-homoserine (R01777, EC 2.3.1.46). Catalysed by homoserine O-acetyltransferase/O-succinyltransferase: Btus_0634.
* O-Succinyl-L-homoserine <=> Succinate + L-Cystathionine. O-Succinyl-L-homoserine + L-Cysteine <=> L-Cystathionine + Succinate (R03260, EC 2.5.1.48). Catalysed by cystathionine gamma-synthase: Btus_2084.
* Succinate <=> Succinyl-CoA. ATP + Succinate + CoA <=> ADP + Orthophosphate + Succinyl-CoA (R00405, EC 6.2.1.5). Catalysed by succinyl-CoA synthetase alpha subunit: Btus_1483; succinyl-CoA synthetase beta subunit: Btus_1482.
* Succinate <=> Fumarate. Quinone + Succinate <=> Hydroquinone + Fumarate (R02164, EC 1.3.5.1). Catalysed by succinate dehydrogenase flavoprotein subunit: Btus_0636; succinate dehydrogenase iron-sulfur subunit: Btus_0637; succinate dehydrogenase cytochrome b subunit: Btus_0635.
* L-Threonine <=> 2-Oxobutanoate. L-Threonine <=> 2-Oxobutanoate + Ammonia (R00996, EC 4.3.1.19). Catalysed by threonine dehydratase: Btus_0591, Btus_1480.
* Penicillin <=> Penicilloic acid. Penicillin + H2O <=> Penicilloic acid (R06363, EC 3.5.2.6). Catalysed by beta-lactamase class A: Btus_1014.
* Aminofructose 6-phosphate <=> Iminoerythrose 4-phosphate. Aminofructose 6-phosphate + D-Ribose 5-phosphate <=> Iminoerythrose 4-phosphate + Sedoheptulose 7-phosphate (R06590, EC 2.2.1.1). Catalysed by transketolase: Btus_2647, Btus_2875.
* AMP <=> ADP. ATP + AMP <=> 2 ADP (R00127, EC 2.7.4.3). Catalysed by adenylate kinase: Btus_0174.
* IMP <=> 1-(5'-Phosphoribosyl)-5-formamido-4-imidazolecarboxamide. IMP + H2O <=> 1-(5'-Phosphoribosyl)-5-formamido-4-imidazolecarboxamide (R01127, EC 3.5.4.10). Catalysed by phosphoribosylaminoimidazolecarboxamide formyltransferase / IMP cyclohydrolase: Btus_0822.
* IMP <=> Xanthosine 5'-phosphate. IMP + NAD+ + H2O <=> Xanthosine 5'-phosphate + NADH + H+ (R01130, EC 1.1.1.205). Catalysed by IMP dehydrogenase: Btus_0009.
* Xanthosine 5'-phosphate <=> Xanthine. Xanthosine 5'-phosphate + Diphosphate <=> Xanthine + 5-Phospho-alpha-D-ribose 1-diphosphate (R02142, EC 2.4.2.8). Catalysed by hypoxanthine phosphoribosyltransferase: Btus_0096.
* Xanthosine <=> Xanthine. Xanthosine + Orthophosphate <=> Xanthine + alpha-D-Ribose 1-phosphate (R02297, EC 2.4.2.1). Catalysed by purine-nucleoside phosphorylase: Btus_1326.
* L-Asparagine <=> L-Aspartate. L-Asparagine + H2O <=> L-Aspartate + Ammonia (R00485, EC 3.5.1.1). Catalysed by L-asparaginase: Btus_0897.
* Sulfate <=> Adenylyl sulfate. ATP + Sulfate <=> Diphosphate + Adenylyl sulfate (R00529, EC 2.7.7.4). Catalysed by sulfate adenylyltransferase: Btus_0195.
* L-Asparagine <=> L-Aspartate. ATP + L-Aspartate + L-Glutamine + H2O <=> AMP + Diphosphate + L-Asparagine + L-Glutamate (R00578, EC 6.3.5.4). Catalysed by asparagine synthase (glutamine-hydrolysing): Btus_0290, Btus_0702.
* Ethanol <=> Acetaldehyde. Ethanol + NAD+ <=> Acetaldehyde + NADH + H+ (R00754, EC 1.1.1.1). Catalysed by alcohol dehydrogenase, propanol-preferring: Btus_1549, Btus_2038.
* 5-Phosphoribosylamine <=> 5-Phospho-alpha-D-ribose 1-diphosphate. 5-Phosphoribosylamine + Diphosphate + L-Glutamate <=> L-Glutamine + 5-Phospho-alpha-D-ribose 1-diphosphate + H2O (R01072, EC 2.4.2.14). Catalysed by amidophosphoribosyltransferase: Btus_0819.
* L-Leucine <=> 4-Methyl-2-oxopentanoate. L-Leucine + H2O + NAD+ <=> 4-Methyl-2-oxopentanoate + Ammonia + NADH + H+ (R01088, EC 1.4.1.9). Catalysed by leucine dehydrogenase: Btus_1308.
* L-Leucine <=> 4-Methyl-2-oxopentanoate. L-Leucine + 2-Oxoglutarate <=> 4-Methyl-2-oxopentanoate + L-Glutamate (R01090, EC 2.6.1.42). Catalysed by branched-chain amino acid aminotransferase: Btus_0253, Btus_0944.
* Butanoyl-CoA <=> Crotonoyl-CoA. Butanoyl-CoA + FAD <=> FADH2 + Crotonoyl-CoA (R01175, EC 1.3.8.1, 1.3.8.7). Catalysed by butyryl-CoA dehydrogenase: Btus_3274; acyl-CoA dehydrogenase: Btus_1177, Btus_1268, Btus_1288, Btus_1727, Btus_1728, Btus_2452.
* beta-D-Glucose <=> beta-D-Glucose 6-phosphate. ATP + beta-D-Glucose <=> ADP + beta-D-Glucose 6-phosphate (R01600, EC 2.7.1.2). Catalysed by glucokinase: Btus_2420.
* Apo-[acyl-carrier protein] <=> Acyl-carrier protein. CoA + Apo-[acyl-carrier protein] <=> Adenosine 3',5'-bisphosphate + Acyl-carrier protein (R01625, EC 2.7.8.7). Catalysed by holo-[acyl-carrier protein] synthase: Btus_0210.
* alpha-D-Glucose <=> alpha-D-Glucose 6-phosphate. ATP + alpha-D-Glucose <=> ADP + alpha-D-Glucose 6-phosphate (R01786, EC 2.7.1.2). Catalysed by glucokinase: Btus_2420.
* N-Acetylornithine <=> N-Acetyl-L-glutamate 5-semialdehyde. N-Acetylornithine + 2-Oxoglutarate <=> N-Acetyl-L-glutamate 5-semialdehyde + L-Glutamate (R02283, EC 2.6.1.11). Catalysed by acetylornithine/N-succinyldiaminopimelate aminotransferase: Btus_2268.
* N6-Acetyl-LL-2,6-diaminoheptanedioate <=> LL-2,6-Diaminoheptanedioate. N6-Acetyl-LL-2,6-diaminoheptanedioate + H2O <=> Acetate + LL-2,6-Diaminoheptanedioate (R02733, EC 3.5.1.47). Catalysed by N-acetyldiaminopimelate deacetylase: Btus_3265.
* (S)-2-Methylbutanoyl-CoA <=> 2-Methylbut-2-enoyl-CoA. (S)-2-Methylbutanoyl-CoA + Acceptor <=> 2-Methylbut-2-enoyl-CoA + Reduced acceptor (R03172, EC 1.3.8.1, 1.3.8.7). Catalysed by butyryl-CoA dehydrogenase: Btus_3274; acyl-CoA dehydrogenase: Btus_1177, Btus_1268, Btus_1288, Btus_1727, Btus_1728, Btus_2452.
* Links (S)-2-Methylbutanoyl-CoA and CoA. (S)-2-Methylbutanoyl-CoA + Enzyme N6-(dihydrolipoyl)lysine <=> CoA + [Dihydrolipoyllysine-residue (2-methylpropanoyl)transferase] S-(2-methylbutanoyl)dihydrolipoyllysine (R03174, EC 2.3.1.168). Catalysed by 2-oxoisovalerate dehydrogenase E2 component (dihydrolipoyl transacylase): Btus_1311.
* 5-Phosphoribosylamine <=> 5'-Phosphoribosylglycinamide. ATP + 5-Phosphoribosylamine + Glycine <=> ADP + Orthophosphate + 5'-Phosphoribosylglycinamide (R04144, EC 6.3.4.13). Catalysed by phosphoribosylamine---glycine ligase: Btus_0823.
* 5'-Phosphoribosylglycinamide <=> 5'-Phosphoribosyl-N-formylglycinamide. 10-Formyltetrahydrofolate + 5'-Phosphoribosylglycinamide <=> Tetrahydrofolate + 5'-Phosphoribosyl-N-formylglycinamide (R04325, EC 2.1.2.2). Catalysed by phosphoribosylglycinamide formyltransferase 1: Btus_0821.
* 5'-Phosphoribosyl-N-formylglycinamide <=> 2-(Formamido)-N1-(5'-phosphoribosyl)acetamidine. ATP + 5'-Phosphoribosyl-N-formylglycinamide + L-Glutamine + H2O <=> ADP + Orthophosphate + 2-(Formamido)-N1-(5'-phosphoribosyl)acetamidine + L-Glutamate (R04463, EC 6.3.5.3). Catalysed by phosphoribosylformylglycinamidine synthase subunit PurS: Btus_0816; phosphoribosylformylglycinamidine synthase subunit PurQ / glutaminase: Btus_0817; phosphoribosylformylglycinamidine synthase subunit PurL: Btus_0818.
* 2-(Formamido)-N1-(5'-phosphoribosyl)acetamidine <=> Aminoimidazole ribotide. ATP + 2-(Formamido)-N1-(5'-phosphoribosyl)acetamidine <=> ADP + Orthophosphate + Aminoimidazole ribotide (R04208, EC 6.3.3.1). Catalysed by phosphoribosylformylglycinamidine cyclo-ligase: Btus_0820.
* 5-Carboxyamino-1-(5-phospho-D-ribosyl)imidazole <=> 1-(5-Phospho-D-ribosyl)-5-amino-4-imidazolecarboxylate (R07405, EC 5.4.99.18). Catalysed by 5-(carboxyamino)imidazole ribonucleotide mutase: Btus_0813.
* 1-(5-Phospho-D-ribosyl)-5-amino-4-imidazolecarboxylate <=> 1-(5'-Phosphoribosyl)-5-amino-4-(N-succinocarboxamide)-imidazole. ATP + 1-(5-Phospho-D-ribosyl)-5-amino-4-imidazolecarboxylate + L-Aspartate <=> ADP + Orthophosphate + 1-(5'-Phosphoribosyl)-5-amino-4-(N-succinocarboxamide)-imidazole (R04591, EC 6.3.2.6). Catalysed by phosphoribosylaminoimidazole-succinocarboxamide synthase: Btus_0815.
* 1-(5'-Phosphoribosyl)-5-amino-4-(N-succinocarboxamide)-imidazole <=> 1-(5'-Phosphoribosyl)-5-amino-4-imidazolecarboxamide. 1-(5'-Phosphoribosyl)-5-amino-4-(N-succinocarboxamide)-imidazole <=> Fumarate + 1-(5'-Phosphoribosyl)-5-amino-4-imidazolecarboxamide (R04559, EC 4.3.2.2). Catalysed by adenylosuccinate lyase: Btus_0814.
* 1-(5'-Phosphoribosyl)-5-amino-4-imidazolecarboxamide <=> 1-(5'-Phosphoribosyl)-5-formamido-4-imidazolecarboxamide. 10-Formyltetrahydrofolate + 1-(5'-Phosphoribosyl)-5-amino-4-imidazolecarboxamide <=> Tetrahydrofolate + 1-(5'-Phosphoribosyl)-5-formamido-4-imidazolecarboxamide (R04560, EC 2.1.2.3). Catalysed by phosphoribosylaminoimidazolecarboxamide formyltransferase / IMP cyclohydrolase: Btus_0822.
* 2-Octaprenyl-6-methoxy-1,4-benzoquinone <=> 2-Octaprenyl-3-methyl-6-methoxy-1,4-benzoquinone. 2-Octaprenyl-6-methoxy-1,4-benzoquinone + S-Adenosyl-L-methionine <=> 2-Octaprenyl-3-methyl-6-methoxy-1,4-benzoquinone + S-Adenosyl-L-homocysteine (R04990). Catalysed by demethylmenaquinone methyltransferase / 2-methoxy-6-polyprenyl-1,4-benzoquinol methylase: Btus_1759.
* UDP-glucose <=> D-Glucose 1-phosphate. UTP + D-Glucose 1-phosphate <=> Diphosphate + UDP-glucose (R00289, EC 2.7.7.9). Catalysed by UTP--glucose-1-phosphate uridylyltransferase: Btus_0827.
* D-Fructose <=> D-Fructose 6-phosphate. ATP + D-Fructose <=> ADP + D-Fructose 6-phosphate (R00760, EC 2.7.1.4). Catalysed by fructokinase: Btus_1398.
* (S)-3-Methyl-2-oxopentanoic acid + Enzyme N6-(lipoyl)lysine <=> [Dihydrolipoyllysine-residue (2-methylpropanoyl)transferase] S-(2-methylbutanoyl)dihydrolipoyllysine + CO2 (R04225, EC 1.2.4.4). Catalysed by 2-oxoisovalerate dehydrogenase E1 component subunit alpha: Btus_1309; 2-oxoisovalerate dehydrogenase E1 component subunit beta: Btus_1310.
* Enzyme N6-(dihydrolipoyl)lysine + NAD+ <=> Enzyme N6-(lipoyl)lysine + NADH + H+ (R07618, EC 1.8.1.4). Catalysed by dihydrolipoyl dehydrogenase: Btus_0313.

[Other genes on the map]
* Btus_0781: pyruvate, phosphate dikinase [K01006; EC 2.7.9.1]
* Btus_1441: fatty acid/phospholipid synthesis protein PlsX [K03621; EC 2.3.1.274]

[Modules complete in this genome]
* Valine/isoleucine biosynthesis, pyruvate => valine / 2-oxobutanoate => isoleucine (M00019)
* Cysteine biosynthesis, serine => cysteine (M00021)
* Tryptophan biosynthesis, chorismate => tryptophan (M00023)
* Glyoxylate cycle (M00012)
* Pantothenate biosynthesis, valine/L-aspartate => pantothenate (M00119)
* Threonine biosynthesis, aspartate => homoserine => threonine (M00018)
* Leucine biosynthesis, 2-oxoisovalerate => 2-oxoisocaproate (M00432)
* Siroheme biosynthesis, glutamyl-tRNA => siroheme (M00846)
* Heme biosynthesis, archaea, siroheme => heme (M00847)
* dTDP-L-Rha biosynthesis, Glc-1P => dTDP-L-Rha (M00793)

[Related pathways]
* Glycolysis / Gluconeogenesis; Citrate cycle (TCA cycle); Pentose phosphate pathway; Ascorbate and aldarate metabolism; Mycolic acid biosynthesis; Ubiquinone and other terpenoid-quinone biosynthesis; Arginine biosynthesis; Purine metabolism; Alanine, aspartate and glutamate metabolism; Glycine, serine and threonine metabolism; Monobactam biosynthesis; Cysteine and methionine metabolism; Valine, leucine and isoleucine degradation; Valine, leucine and isoleucine biosynthesis; Lysine biosynthesis; Carbapenem biosynthesis; Histidine metabolism; Tryptophan metabolism; Phenylalanine, tyrosine and tryptophan biosynthesis; Novobiocin biosynthesis; Phosphonate and phosphinate metabolism; Cyanoamino acid metabolism; Starch and sucrose metabolism; Streptomycin biosynthesis; Polyketide sugar unit biosynthesis; Acarbose and validamycin biosynthesis; Glycerophospholipid metabolism; alpha-Linolenic acid metabolism; Glyoxylate and dicarboxylate metabolism; Butanoate metabolism; Riboflavin metabolism; Pantothenate and CoA biosynthesis; Porphyrin metabolism; Terpenoid backbone biosynthesis
